Pathway: beta-Lactam resistance - Pediococcus pentosaceus SL4
KEGG pathway ppen01501
Organism: Pediococcus pentosaceus SL4 (Prokaryotes > Bacteria > Bacilli > Pediococcus)
The steps and any description are KEGG's general ones. This genome's genes are matched to them by orthology.
Class: Human Diseases > Drug resistance: antimicrobial

The beta-lactam antibiotics are the most widely used group of antibiotics, which exert their effect by interfering with the structural crosslinking of peptidoglycans in bacterial cell walls. Over the past decades, a rapid increase in the number of beta-lactam-resistant clinical isolates is observed. Bacterial resistance to beta-lactam antibiotics can be achieved by any of the following strategies: producing inactivating enzymes called beta-lactamases, altering the beta-lactam targets of penicillin-binding proteins (PBPs), reducing transport of beta-lactams into the periplasmic space via changes in porins, and using the mechanisms for exclusion of beta-lactams by way of efflux pumps. Resistance may result from intrinsic properties of organisms, through gene mutations, and through plasmid- and transposon-specified genes.

Interactions and regulation (reference wiring, genes placed by orthology)
- Key: -> activation, -| inhibition, => induced expression, =| repressed expression, --- binding, -+- dissociation, ..> indirect effect, -/- lost interaction, ... state change.
- beta-Lactam antibiotics -| T256_04550 [mrcA]; T256_03580 [pbp2A]; T256_08160 [abcA]
- beta-Lactam antibiotics -> T256_02070 [oppA] group (T256_02070 [oppA], T256_07820 [oppA], T256_02075 [oppB], T256_02080 [oppC], T256_02085 [oppD], T256_02090 [oppF]) (indirect effect)

Genes
- T256_02070: peptide ABC transporter substrate-binding protein [K15580]
- T256_07820: peptide ABC transporter substrate-binding protein [K15580]
- T256_02075: peptide ABC transporter permease [K15581]
- T256_02080: peptide ABC transporter permease [K15582]
- T256_02085: peptide ABC transporter ATP-binding protein [K15583]
- T256_02090: peptide ABC transporter substrate-binding protein [K10823]
- T256_08160: ABC transporter permease [K18104; EC 7.6.2.2]
- T256_04550: penicillin-binding protein 1A [K05366; EC 2.4.99.28, 3.4.16.4]
- T256_03580: penicillin-binding protein 1A [K12555; EC 2.4.99.28, 3.4.16.4]
